AGORA 1.03 Streptococcus salivarius JIM8777: Pentose and glucuronate interconversions
Organism: Streptococcus salivarius JIM8777
6 reactions and 7 genes.

1. L-arabinitol:NADP oxidoreductase (ABTOXy)
   L-arabinitol + NADP+ ⇌ L-arabinose + H+ + NADPH  (cytosol)
   Genes: g.26457.CDS.1014

2. L-arabinose isomerase (ARAI), EC 5.3.1.4, 5.3.1.5
   L-arabinose ⇌ L-Ribulose  (cytosol)
   Genes: g.26457.CDS.1812 or g.26457.CDS.1196

3. D ribose aldose ketose isomerase (DRIBI)
   D-ribose ⇌ D-ribulose  (cytosol)
   Genes: g.26457.CDS.1745

4. ATP:D-ribulose-5-phosphate 1-phosphotransferase (PRKIN)
   ATP + D-ribulose 5-phosphate(2-) ⇌ ADP + H+ + D-Ribulose 1,5-bisphosphate  (cytosol)
   Genes: g.26457.CDS.818

5. L-ribulose-5-phosphate 3-epimerase (RB5PE)
   L-Ribulose 5-phosphate ⇌ L-Xylulose 5-phosphate  (cytosol)
   Genes: 347253.5.peg.1726

6. xylose isomerase (XYLI1), EC 5.3.1.5
   aldehydo-D-xylose ⇌ D-xylulose  (cytosol)
   Genes: g.26457.CDS.53